Nicotinate and nicotinamide metabolism in [Clostridium] methylpentosum (metagenomic species pangenome msp_0150c)
Subsystem of Gut microbiome atlas model msp_0150c, a genome-scale metabolic model of [Clostridium] methylpentosum (metagenomic species pangenome msp_0150c). It holds 18 reactions.
The model file names no subsystems; reactions are grouped by the subsystem or pathway that their identifiers have in BiGG, VMH, KEGG or MetaCyc, so a group may be only a fragment of its pathway.

1. NAD+ phosphohydrolase (rxn00076), EC 3.6.1.22, 3.6.1.9
   H2O + NAD -> AMP + Nicotinamide ribonucleotide  (cytosol)

2. ATP:nicotinamide-nucleotide adenylyltransferase (rxn00105), EC 2.7.7.1, 2.7.7.18
   ATP + Nicotinamide ribonucleotide <-> NAD + PPi  (cytosol)

3. Nicotinamide-D-ribonucleotide amidohydrolase (rxn01669), EC 3.5.1.42
   H2O + Nicotinamide ribonucleotide -> NH3 + Nicotinate ribonucleotide  (cytosol)

4. Nicotinate D-ribonucleotide:pyrophosphate phosphoribosyltransferase (rxn01265), EC 2.4.2.11
   PPi + Nicotinate ribonucleotide <-> H+ + PRPP + Niacin  (cytosol)

5. Nicotinate-nucleotide:pyrophosphate phosphoribosyltransferase (rxn02402), EC 2.4.2.19
   CO2 + PPi + Nicotinate ribonucleotide <-> 2 H+ + PRPP + Quinolinate  (cytosol)

6. Nicotinate D-ribonucleoside:orthophosphate ribosyltransferase (rxn01647), EC 2.4.2.1
   Phosphate + Nicotinate D-ribonucleoside <-> Niacin + Ribose 1-phosphate  (cytosol)

7. N-Ribosylnicotinamide:orthophosphate ribosyltransferase (rxn01646), EC 2.4.2.1
   Phosphate + N-Ribosylnicotinamide <-> Nicotinamide + Ribose 1-phosphate  (cytosol)

8. Nicotinamide amidohydrolase (rxn00938), EC 3.5.1.19
   H2O + Nicotinamide -> NH3 + Niacin  (cytosol)

9. ATP:nicotinamide-nucleotide adenylyltransferase (rxn02155), EC 2.7.7.1, 2.7.7.18
   ATP + Nicotinate ribonucleotide <-> PPi + Deamido-NAD  (cytosol)

10. Deamido-NAD+:L-glutamine amido-ligase (AMP-forming) (rxn00190), EC 6.3.5.1
   H2O + ATP + L-Glutamine + Deamido-NAD -> NAD + PPi + AMP + L-Glutamate  (cytosol)

11. Deamino-NAD+ nucleotidohydrolase (rxn02154), EC 3.6.1.9, 3.6.1.22
   H2O + Deamido-NAD -> AMP + Nicotinate ribonucleotide  (cytosol)

12. Nicotinate D-ribonucleotide phosphohydrolase (rxn02400), EC 3.1.3.5
   H2O + Nicotinate ribonucleotide -> Phosphate + H+ + Nicotinate D-ribonucleoside  (cytosol)

13. Nicotinamide ribonucleotide phosphohydrolase (rxn01670), EC 3.1.3.5
   H2O + Nicotinamide ribonucleotide -> Phosphate + H+ + N-Ribosylnicotinamide  (cytosol)

14. ATP:NAD+ 2'-phosphotransferase (rxn00077), EC 2.7.1.23
   ATP + NAD -> NADP + ADP  (cytosol)

15. NADPH:NAD+ oxidoreductase (B-specific) (rxn00083), EC 1.6.1.1, 1.6.1.2
   NAD + NADPH <-> NADH + NADP  (cytosol)

16. L-aspartate oxidase (rxn00338), EC 1.4.3.16
   O2 + L-Aspartate -> H2O2 + H+ + Iminoaspartate  (cytosol)

17. quinolinate synthase (rxn02988), EC 2.5.1.72
   Glycerone-phosphate + Iminoaspartate -> 2 H2O + Phosphate + H+ + Quinolinate  (cytosol)

18. nicotinate:NADP+ 6-oxidoreductase (hydroxylating) (rxn01261), EC 1.17.1.5
   NADPH + H+ + 6-Hydroxynicotinate -> H2O + NADP + Niacin  (cytosol)